One subsystem of bin_19_unicycler (gzampieri/coco_paper), a genome-scale metabolic model of an organism or community that the file does not name: 4 reactions and 1 gene.
The model file names no subsystems; reactions are grouped by the subsystem or pathway that their identifiers have in BiGG, VMH, KEGG or MetaCyc, so a group may be only a fragment of its pathway.

- Flavin adenine dinucleotide reduced + O2 + 4 Hydroxyphenylacetic acid C8H8O3 => Flavin adenine dinucleotide oxidized + H2O + 3-4-Dihydroxyphenylacetate in the cytosol. 4 hydroxyphenylacetate 3 monooxygenase FADH2 (EC 1.14.14.9), no gene assigned.
- O2 + 3-4-Dihydroxyphenylacetate => H+ + 2-Hydroxy-5-carboxymethylmuconate-Semialdehyde in the cytosol. 3 4 dihydroxyphenylacetate 2 3 dioxygenase (EC 1.13.11.15), no gene assigned.
- 5-Carboxymethyl-2-hydroxymuconate => 5-Carboxy-2-oxohept-3-enedioate in the cytosol. 5 carboxymethyl 2 hydroxymuconate delta isomerase (EC 5.3.3.10), no gene assigned.
- H+ + 5-Carboxy-2-oxohept-3-enedioate => CO2 + 2-Hydroxyhepta-2-4-dienedioate in the cytosol. 5 carboxy 2 oxohept 3 enedioate decarboxylation, encoded by bin_19_unicycler__55_5.

Subsystem: 4 hydroxyphenylacetate catabolism